Path2Models BMID000000141668: Propanoate metabolism
Organism: Cellulophaga algicola (strain DSM 14237 / IC166 / ACAM 630)
12 reactions and 17 genes.
The model assigns no subsystems; reactions are grouped by the KEGG pathway of their KEGG reaction, so a group may be only a fragment of its pathway. Arrows are two-way because the pipeline did not curate directions.

1. Acetyl-CoA:acetyl-CoA C-acetyltransferase, EC 2.3.1.16, 2.3.1.9
   CoA + acetoacetyl-CoA(4-) <-> 2 acetyl-CoA(4-)  (intracellular)
   Genes: Celal_2932
   KEGG R00238

2. Acetyl-CoA:carbon-dioxide ligase (ADP-forming), EC 6.4.1.2
   H(+) + malonyl-CoA(5-) + ADP + phosphate <-> acetyl-CoA(4-) + ATP + bicarbonate  (intracellular)
   Genes: Celal_1338 or Celal_1339 or Celal_2243 or Celal_2544
   KEGG R00742

3. (2S,3R)-3-Hydroxybutane-1,2,3-tricarboxylate hydro-lyase, EC 4.2.1.99
   (2S,3R)-3-hydroxybutane-1,2,3-tricarboxylate <-> (Z)-but-2-ene-1,2,3-tricarboxylate + H2O  (intracellular)
   Genes: Celal_2440
   KEGG R04425

4. ATP:propanoate adenylyltransferase, EC 2.8.3.1, 6.2.1.1, 6.2.1.17
   H(+) + ATP + propionate <-> diphosphate(3-) + propanoyl-AMP(1-)  (intracellular)
   Genes: Celal_2787
   KEGG R01354

5. Propionyladenylate:CoA propionyltransferase, EC 6.2.1.1, 6.2.1.17
   H(+) + AMP + propionyl-CoA(4-) <-> CoA + propanoyl-AMP(1-)  (intracellular)
   Genes: Celal_2787
   KEGG R00926

6. ATP:propanoate phosphotransferase, EC 2.7.2.1, 2.7.2.15
   ATP + propionate <-> propanoyl phosphate + ADP  (intracellular)
   Genes: Celal_3042
   KEGG R01353

7. propanoyl-CoA:phosphate propanoyltransferase, EC 2.3.1.8, 2.3.1.n10
   CoA + propanoyl phosphate <-> propionyl-CoA(4-) + phosphate  (intracellular)
   Genes: Celal_3043
   KEGG R00921

8. 1-aminocyclopropane-1-carboxylate aminohydrolase (isomerizing), EC 3.5.99.7
   NH4(+) + 2-oxobutanoate <-> 1-aminocyclopropanecarboxylic acid zwitterion + H2O  (intracellular)
   Genes: Celal_0795 or MetaCyc_GHJ1_809_MONOMER
   KEGG R00997

9. Succinate:CoA ligase (ADP-forming), EC 6.2.1.4, 6.2.1.5
   ADP + phosphate + succinyl-CoA(5-) <-> CoA + succinate(2-) + ATP  (intracellular)
   Genes: Celal_0332 or Celal_4163
   KEGG R00405

10. Succinate:CoA ligase (GDP-forming), EC 6.2.1.4
   H(+) + CoA + succinate(2-) + GTP <-> GDP(2-) + phosphate + succinyl-CoA(5-)  (intracellular)
   Genes: Celal_0332 or Celal_4163
   KEGG R00432

11. (R)-Methylmalonyl-CoA CoA-carbonylmutase, EC 5.4.99.2
   succinyl-CoA(5-) <-> (R)-methylmalonyl-CoA(5-)  (intracellular)
   Genes: Celal_0391 or Celal_2778 or Celal_2779
   KEGG R00833

12. Methylmalonyl-CoA epimerase, EC 5.1.99.1
   (R)-methylmalonyl-CoA(5-) <-> (S)-methylmalonyl-CoA(5-)  (intracellular)
   Genes: Celal_1395
   KEGG R02765

Genes: Celal_0332, Celal_4163, Celal_2932, Celal_0391, Celal_2778, Celal_2779, Celal_1395, Celal_1338, Celal_1339, Celal_2243, Celal_2544, Celal_3043, Celal_2440, Celal_2787, Celal_3042, Celal_0795, MetaCyc_GHJ1_809_MONOMER